De Novo Triacylglycerol Biosynthesis TG(a-25:0/15:0/21:0) (SMP0038861, PW039765)

Organism: Homo sapiens
Category: Metabolic

Reactions and transport:
1. NADH + Dihydroxyacetone phosphate + Hydrogen Ion => NAD + Glycerol 3-phosphate; catalyst: Glycerol-3-phosphate dehydrogenase [NAD(+)], cytoplasmic (GPD1)
2. Anteisopentacosanoyl-CoA + Glycerol 3-phosphate => Coenzyme A + LPA(a-25:0/0:0); catalyst: Glycerol-3-phosphate acyltransferase 1, mitochondrial (GPAM)
3. LPA(a-25:0/0:0) + Pentadecanoyl-CoA => Coenzyme A + PA(a-25:0/15:0); catalyst: 1-acyl-sn-glycerol-3-phosphate acyltransferase alpha (AGPAT1)
4. PA(a-25:0/15:0) + Water => DG(a-25:0/15:0/0:0) + Phosphate; catalyst: Phosphatidate phosphatase LPIN1 (LPIN1)
5. DG(a-25:0/15:0/0:0) + Heneicosanoyl-CoA => Coenzyme A + TG(a-25:0/15:0/21:0); catalyst: Diacylglycerol O-acyltransferase 1 (DGAT1)

Linked pathways:
Glycolysis via Dihydroxyacetone phosphate

Proteins:
Glycerol-3-phosphate acyltransferase 1, mitochondrial (GPAM, Q9HCL2); Glycerol-3-phosphate dehydrogenase [NAD(+)], cytoplasmic (GPD1, P21695); 1-acyl-sn-glycerol-3-phosphate acyltransferase alpha (AGPAT1, Q99943); Diacylglycerol O-acyltransferase 1 (DGAT1, O75907); Phosphatidate phosphatase LPIN1 (LPIN1, Q14693)

Metabolites:
Anteisopentacosanoyl-CoA; Coenzyme A; DG(a-25:0/15:0/0:0); Dihydroxyacetone phosphate; Glycerol 3-phosphate; Heneicosanoyl-CoA; Hydrogen Ion; LPA(a-25:0/0:0); NAD; NADH; PA(a-25:0/15:0); Pentadecanoyl-CoA; Phosphate; TG(a-25:0/15:0/21:0); Water

Summary:
A triglyceride (TG, triacylglycerol, TAG, or triacylglyceride) is an ester derived from glycerol and three fatty acids. Triglycerides are the main constituents of body fat in humans and other animals, as well as vegetable fat. They are also present in the blood to enable the bidirectional transference of adipose fat and blood glucose from the liver, and are a major component of human skin oils. (Wikipedia) De novo biosynthesis of triglycerides is also known as the phosphatidic acid pathway, and it is mainly associated with the liver and adipose tissue. All membrane-localized enzymes are coloured dark green in the image. First, dihydroxyacetone phosphate (or glycerone phosphate) from glycolysis is used by the cytosolic enzyme glycerol-3-phosphate dehydrogenase [NAD(+)] to synthesize sn-glycerol 3-phosphate. Second, the mitochondrial outer membrane enzyme glycerol-3-phosphate acyltransferase esterifies an acyl-group to the sn-1 position of sn-glycerol 3-phosphate to form 1-acyl-sn-glycerol 3-phosphate (lysophosphatidic acid or LPA). The next three steps are localized to the endoplasmic reticulum membrane. The enzyme 1-acyl-sn-glycerol-3-phosphate acyltransferase converts LPA into phosphatidic acid (1,2-diacyl-sn-glycerol 3-phosphate) by esterifying an acyl-group to the sn-2 position of the glycerol backbone. Next, magnesium-dependent phosphatidate phosphatase catalyzes the conversion of phosphatidic acid into diacylglycerol. Last, the enzyme diacylglycerol O-acyltransferase synthesizes triacylglycerol from diacylglycerol and a fatty acyl-CoA.

References:
PMID 18238778, PMID 21873652, PMID 16214399, PMID 8944226, PMID 24549054, PMID 7772607, PMID 14702039, PMID 17974005